AGORA 1.03 Alistipes finegoldii DSM 17242: Tyrosine metabolism
Organism: Alistipes finegoldii DSM 17242
4 reactions and 3 genes.

1. Arogenate dehydrogenase (NAD+) (L_AROND)
   L-Arogenate + NAD+ <-> CO2 + NADH + L-tyrosine  (cytosol)
   Genes: 679935.3.peg.242

2. Tyrosine Transaminase (TYRTA), EC 2.6.1.1, 2.6.1.5, 2.6.1.57
   2-Oxoglutarate + L-tyrosine <-> 3-(4-hydroxyphenyl)pyruvate + L-glutamate(1-)  (cytosol)
   Genes: 679935.3.peg.2902

3. prephenate dehydrogenase (PPND), EC 1.3.1.12
   NAD+ + Prephenate -> 3-(4-hydroxyphenyl)pyruvate + CO2 + NADH  (cytosol)
   Genes: 679935.3.peg.242

4. PrephenateNADP+ oxidoreductase(decarboxylating) (PPND2), EC 1.3.1.13
   NADP+ + Prephenate -> 3-(4-hydroxyphenyl)pyruvate + CO2 + NADPH  (cytosol)
   Genes: g.27343.CDS.480